One subsystem of MGYG000316505.gff (ParkinsonLab/ChickenGIT_modeling), a genome-scale metabolic model of an organism or community that the file does not name: 19 reactions and 3 genes.

1. Ethanol:NAD+ oxidoreductase, EC 1.1.1.1
   NAD + Ethanol ⇌ H+ + NADH + Acetaldehyde  (cytosol)
   Genes: MGYG000316505_21_19317_21902
   KEGG R00754; MetaNetX MNXR95725

2. acetaldehyde:NAD+ oxidoreductase (CoA-acetylating), EC 1.2.1.10
   NAD + CoA + Acetaldehyde ⇌ H+ + NADH + Acetyl-CoA  (cytosol)
   Genes: MGYG000316505_21_19353_21908
   KEGG R00228; MetaNetX MNXR95210

3. Glycerol:NAD+ oxidoreductase, EC 1.1.1.1
   NAD + Glycerol ⇌ H+ + NADH + D-Glyceraldehyde  (cytosol)
   Genes: MGYG000316505_21_19317_21902
   KEGG R01036; MetaNetX MNXR95709

4. butanal:NAD+ oxidoreductase (CoA-acylating), EC 1.2.1.57
   NAD + CoA + Butanal ⇌ H+ + NADH + Butyryl-CoA  (cytosol)
   Genes: MGYG000316505_21_19317_21902
   KEGG R01172; MetaNetX MNXR96320

5. Retinol:NAD+ oxidoreductase, EC 1.1.1.1
   NAD + Retinol ⇌ H+ + NADH + Retinal  (cytosol)
   Genes: MGYG000316505_21_19317_21902
   KEGG R02124; MetaNetX MNXR103439

6. Propane-1,3-diol:NAD+ 1-oxidoreductase, EC 1.1.1.1
   H+ + NADH + Propanal ⇌ NAD + Optal  (cytosol)
   Genes: MGYG000316505_15_46689_45541 or MGYG000316505_21_19317_21902
   KEGG R02377; MetaNetX MNXR95727

7. Phenylethylalcohol:NAD+ oxidoreductase, EC 1.1.1.1
   NAD + 2-phenylethanol ⇌ H+ + NADH + alpha-Tolualdehyde  (cytosol)
   Genes: MGYG000316505_21_19317_21902
   KEGG R02611; MetaNetX MNXR95722

8. 4-Hydroxyphenylethanol:NAD+ oxidoreductase, EC 1.1.1.1
   NAD + Tyrosol ⇌ H+ + NADH + 4-Hydroxyphenylacetaldehyde  (cytosol)
   Genes: MGYG000316505_21_19317_21902
   KEGG R04304; MetaNetX MNXR108795

9. rxn03282, EC 1.1.1.1
   NAD + 5beta-Cholestane-3alpha,7alpha,26-triol ⇌ H+ + NADH + 3alpha,7alpha-Dihydroxy-5beta-cholestan-26-al  (cytosol)
   Genes: MGYG000316505_21_19317_21902
   KEGG R04805; MetaNetX MNXR109129

10. 3,4-Dihydroxyphenylethyleneglycol:NAD+ oxidoreductase, EC 1.1.1.1
   NAD + 3,4-Dihydroxyphenylethyleneglycol ⇌ H+ + NADH + 3,4-Dihydroxymandelaldehyde  (cytosol)
   Genes: MGYG000316505_21_19317_21902
   KEGG R04880; MetaNetX MNXR94833

11. 3-Methylbutanol:NAD(P) oxidoreductase, EC 1.1.1.1
   NAD + Isoamyl alcohol ⇌ H+ + NADH + 3-Methylbutanal  (cytosol)
   Genes: MGYG000316505_21_19317_21902
   MetaNetX MNXR95720

12. 1-hydroxymethylnaphthalene:NAD+ oxidoreductase, EC 1.1.1.1
   NAD + 1-Naphthalenemethanol ⇌ H+ + NADH + 1-Naphthaldehyde  (cytosol)
   Genes: MGYG000316505_21_19317_21902
   KEGG R06917; MetaNetX MNXR110642

13. (2-naphthyl)methanol:NAD+ oxidoreductase, EC 1.1.1.1
   NAD + (2-Naphthyl)methanol ⇌ H+ + NADH + 2-Naphthaldehyde  (cytosol)
   Genes: MGYG000316505_21_19317_21902
   KEGG R06927; MetaNetX MNXR110652

14. Trichloroethanol:NAD+ oxidoreductase, EC 1.1.1.1
   H+ + NADH + Chloral hydrate → H2O + NAD + Trichloroethanol  (cytosol)
   Genes: MGYG000316505_21_19317_21902
   KEGG R07105; MetaNetX MNXR110813

15. alcophosphamide:NAD+ oxidoreductase, EC 1.1.1.1
   H+ + NADH + Aldophosphamide ⇌ NAD + Alcophosphamide  (cytosol)
   Genes: MGYG000316505_21_19317_21902
   KEGG R08281; MetaNetX MNXR111836

16. 2-phenyl-1,3-propanediol monocarbamate:NAD+ oxidoreductase, EC 1.1.1.1
   NAD + 2-Phenyl-1,3-propanediol monocarbamate ⇌ H+ + NADH + 3-Carbamoyl-2-phenylpropionaldehyde  (cytosol)
   Genes: MGYG000316505_21_19317_21902
   KEGG R08306; MetaNetX MNXR111858

17. 4-hydroxy-5-phenyltetrahydro-1,3-oxazin-2-one:NAD+ oxidoreductase, EC 1.1.1.1
   NAD + 4-Hydroxy-5-phenyltetrahydro-1,3-oxazin-2-one ⇌ H+ + NADH + 5-Phenyl-1,3-oxazinane-2,4-dione  (cytosol)
   Genes: MGYG000316505_21_19317_21902
   KEGG R08310; MetaNetX MNXR111862

18. trans-3-Chloro-2-propene-1-ol:NAD+ oxidoreductase, EC 1.1.1.1
   NAD + trans-3-Chloro-2-propene-1-ol ⇌ H+ + NADH + 3-Chloroallyl aldehyde  (cytosol)
   Genes: MGYG000316505_21_19317_21902
   KEGG R05233; MetaNetX MNXR109409

19. cis-3-Chloro-2-propene-1-ol:NAD+ oxidoreductase, EC 1.1.1.1
   NAD + cis-3-Chloro-2-propene-1-ol ⇌ H+ + NADH + cis-3-Chloroallyl aldehyde  (cytosol)
   Genes: MGYG000316505_21_19317_21902
   KEGG R05234; MetaNetX MNXR109410

Subsystem: pyruvate fermentation to ethanol III